SRR9206208.asm1 (Gibbons-Lab/2021_microbiome_course_data): Folate Metabolism
Organism: an organism or community that the file does not name
18 reactions and 20 genes.
The model file names no subsystems; reactions are grouped by the subsystem or pathway that their identifiers have in BiGG, VMH, KEGG or MetaCyc, so a group may be only a fragment of its pathway.

reaction | equation | compartment | EC | gene rule | PMID
Alkaline phosphatase  Dihydroneopterin | 2-Amino-4-hydroxy-6-(erythro-1,2,3-trihydroxypropyl)dihydropteridine triphosphate + 3 H2O → Dihydroneopterin + 2 H+ + 3 Phosphate | cytosol | 3.1.3.1 | k141_102_120 or k141_37_38 | -
Folate reductase | Folate + Nicotinamide adenine dinucleotide phosphate - reduced + H+ → 7,8-Dihydrofolate + Nicotinamide adenine dinucleotide phosphate | cytosol | 1.5.1.3 | k141_48_75 | -
Formimidoyltransferase cyclodeaminase reversible | 5-Formiminotetrahydrofolate + 2 H+ → 5,10-Methenyltetrahydrofolate + Ammonium | cytosol | 4.3.1.4 | k141_36_195 or k141_36_197 | -
Methenyltetrahydrofolate cyclohydrolase | H2O + 5,10-Methenyltetrahydrofolate ⇌ 10-Formyltetrahydrofolate + H+ | cytosol | 1.5.1.15, 3.5.4.9 | k141_30_22 or k141_36_197 or k141_90_65 | -
Formyltetrahydrofolate deformylase | 10-Formyltetrahydrofolate + H2O → Formate + H+ + 5,6,7,8-Tetrahydrofolate | cytosol | 3.5.1.10 | k141_88_107 | -
Formate-tetrahydrofolate ligase | ATP + Formate + 5,6,7,8-Tetrahydrofolate → 10-Formyltetrahydrofolate + ADP + Phosphate | cytosol | 6.3.4.3 | k141_30_22 or k141_90_65 | -
Glycine Cleavage System | Glycine + Nicotinamide adenine dinucleotide + 5,6,7,8-Tetrahydrofolate → CO2 + 5,10-Methylenetetrahydrofolate + Nicotinamide adenine dinucleotide - reduced + Ammonium | cytosol | 1.4.4.2, 1.8.1.4, 2.1.2.10 | k141_98_46 or (k141_15_122 and k141_51_262 and k141_69_29 and k141_98_46) | -
Methylenetetrahydrofolate dehydrogenase (NADP) | 5,10-Methylenetetrahydrofolate + Nicotinamide adenine dinucleotide phosphate ⇌ 5,10-Methenyltetrahydrofolate + Nicotinamide adenine dinucleotide phosphate - reduced | cytosol | 1.5.1.5 | k141_30_22 or k141_90_65 | -
Methenyltetrahydrofolate cyclohydrolase | H2O + 5,10-Methenyltetrahydrofolate → 10-Formyltetrahydrofolate + H+ | cytosol | 1.5.1.15, 3.5.4.9 | k141_90_65 | -
Tetrahydrofolate aminomethyltransferase | H2O + 5,10-Methenyltetrahydrofolate → 5-Formyltetrahydrofolate + H+ | cytosol | 2.1.2.10 | k141_30_21 | -
Aminomethyltransferase | 5-Formyltetrahydrofolate + H+ → H2O + 5,10-Methenyltetrahydrofolate | cytosol | 2.1.2.10 | k141_51_262 | -
5 formethyltetrahydrofolate cyclo ligase | 5-Formyltetrahydrofolate + ATP → ADP + 5,10-Methenyltetrahydrofolate + Phosphate | cytosol | 6.3.3.2 | k141_61_45 | -
5-Formyltetrahydrofolate | 5-Formyltetrahydrofolate + L-Glutamate → N-Formyl-L-glutamate + 5,6,7,8-Tetrahydrofolate | cytosol | 2.1.2.5 | k141_36_195 | -
Methylenetetrahydrofolate dehydrogenase  NAD | 5,10-Methylenetetrahydrofolate + Nicotinamide adenine dinucleotide → 5,10-Methenyltetrahydrofolate + Nicotinamide adenine dinucleotide - reduced | cytosol | 1.5.1.15 | k141_72_42 or k141_90_65 | -
5,10-methylenetetrahydrofolate reductase (NADH) | 2 H+ + 5,10-Methylenetetrahydrofolate + Nicotinamide adenine dinucleotide - reduced → 5-Methyltetrahydrofolate + Nicotinamide adenine dinucleotide | cytosol | 1.5.1.20 | k141_102_5 | -
5 10 methylenetetrahydrofolatereductase  NADPH | 2 H+ + 5,10-Methylenetetrahydrofolate + Nicotinamide adenine dinucleotide phosphate - reduced → 5-Methyltetrahydrofolate + Nicotinamide adenine dinucleotide phosphate | cytosol | 1.5.1.20 | k141_102_5 or k141_46_135 | -
2-amino-4-hydroxy-6-hydroxymethyldihydropteridine diphosphokinase | 2 Amino 4 hydroxy 6 hydroxymethyl 7 8 dihydropteridine + ATP → 2 Amino 4 hydroxy 6 hydroxymethyl 7 8 dihydropteridine diphosphate + AMP + H+ | cytosol | - | k141_102_176 or k141_47_52 or k141_48_310 | -
Dihydropteroate synthase | 2 Amino 4 hydroxy 6 hydroxymethyl 7 8 dihydropteridine diphosphate + 4-Aminobenzoate → Dihydropteroate + Diphosphate | cytosol | 2.5.1.15 | k141_102_176 | -

Genes: k141_102_120, k141_37_38, k141_102_176, k141_48_75, k141_51_262, k141_36_195, k141_36_197, k141_61_45, k141_88_107, k141_30_22, k141_90_65, k141_98_46, k141_15_122, k141_69_29, k141_47_52, k141_48_310, k141_72_42, k141_102_5, k141_46_135, k141_30_21